Pathway: Biosynthesis of various antibiotics - Micromonospora sp. B006
KEGG pathway micb00998
Organism: Micromonospora sp. B006 (Prokaryotes > Bacteria > Actinomycetota > Micromonospora)
Projected from a reference pathway through KEGG orthologs, so not all of it need apply to this organism.
Class: Metabolism > Biosynthesis of other secondary metabolites

## Reactions
* Anthraniloyl-CoA => 2-Methylquinolin-4-ol. Anthraniloyl-CoA + 2 Malonyl-CoA <=> 2-Methylquinolin-4-ol + 3 CO2 + 3 CoA (R12049, EC 2.3.1.-). Catalysed by acyl carrier protein: MicB006_2822, MicB006_2825, MicB006_3724, MicB006_2054, MicB006_2543, MicB006_2735.
* L-Aspartate => (2S)-2-Nitrobutanedioate. L-Aspartate + 3 NADPH + 3 H+ + 3 Oxygen <=> (2S)-2-Nitrobutanedioate + 3 NADP+ + 4 H2O (R12907, EC 1.14.13.248). Catalysed by L-aspartate N-monooxygenase (nitrosuccinate-forming): MicB006_2940.
* (2S)-2-Nitrobutanedioate => Nitrite. (2S)-2-Nitrobutanedioate <=> Fumarate + Nitrite (R12947, EC 4.3.99.5). Catalysed by nitrosuccinate lyase: MicB006_2941.
